One subsystem of AGORA 1.03 Leuconostoc lactis KACC 91922, a genome-scale metabolic model of Leuconostoc lactis KACC 91922: 21 reactions and 21 genes.

reaction | equation | compartment | EC | gene rule | PMID
Deoxyribokinase | ATP + 2-deoxy-D-ribose => 2-deoxy-D-ribose 5-phosphate(2-) + ADP + H+ | cytosol | 2.7.1.15 | g.241841.CDS.886 | -
beta-D-Glucose-6-phosphateNADP+ 1-oxoreductase | beta-D-glucose 6-phosphate + NADP+ <=> 6-phospho-D-glucono-1,5-lactone + H+ + NADPH | cytosol | 1.1.1.363, 1.1.1.49 | g.241841.CDS.1293 | -
Glucose 6-Phosphate Dehydrogenase | D-Glucose 6-phosphate + NADP+ <=> 6-phospho-D-glucono-1,5-lactone + H+ + NADPH | cytosol | 1.1.1.363, 1.1.1.49 | g.241841.CDS.1293 | -
6-Phosphogluconolactonase | 6-phospho-D-glucono-1,5-lactone + H2O => 6-Phospho-D-gluconate + H+ | cytosol | 3.1.1.31 | g.241841.CDS.219 | -
Phosphogluconate Dehydrogenase | 6-Phospho-D-gluconate + NADP+ => CO2 + NADPH + D-ribulose 5-phosphate(2-) | cytosol | 1.1.1.351, 1.1.1.44 | g.241841.CDS.872 | -
Ribulose 5-Phosphate 3-Epimerase | D-ribulose 5-phosphate(2-) <=> D-xylulose 5-phosphate(2-) | cytosol | 5.1.3.1 | g.241841.CDS.921 or g.241841.CDS.229 | -
Transketolase | alpha-D-Ribose 5-phosphate + D-xylulose 5-phosphate(2-) <=> Glyceraldehyde 3-phosphate + Sedoheptulose 7-phosphate | cytosol | 2.2.1.1 | g.241841.CDS.122 or g.241841.CDS.778 | -
Transaldolase | Glyceraldehyde 3-phosphate + Sedoheptulose 7-phosphate <=> D-Erythrose 4-phosphate + D-Fructose 6-phosphate | cytosol | 2.2.1.2 | - | -
Sedoheptulose 1,7-bisphosphate D-glyceraldehyde-3-phosphate-lyase | Sedoheptulose 1,7-bisphosphate <=> Dihydroxyacetone phosphate + D-Erythrose 4-phosphate | cytosol | 4.1.2, 4.1.2.13 | g.241841.CDS.1003 | -
Transketolase | D-Erythrose 4-phosphate + D-xylulose 5-phosphate(2-) <=> D-Fructose 6-phosphate + Glyceraldehyde 3-phosphate | cytosol | 2.2.1.1 | g.241841.CDS.122 or g.241841.CDS.778 | -
ATPSedoheptulose 7-phosphate 1-phosphotransferase | ATP + Sedoheptulose 7-phosphate => ADP + H+ + Sedoheptulose 1,7-bisphosphate | cytosol | 2.7.1, 2.7.1.11 | g.241841.CDS.800 or g.241841.CDS.493 | -
D-Xylulose 5-phosphate D-glyceraldehyde-3-phosphate-lyase | phosphate + D-xylulose 5-phosphate(2-) => Acetyl phosphate + Glyceraldehyde 3-phosphate + H2O | cytosol | - | g.241841.CDS.1559 | -
Ribose-5-Phosphate Isomerase | alpha-D-Ribose 5-phosphate <=> D-ribulose 5-phosphate(2-) | cytosol | 5.3.1.6 | g.241841.CDS.1396 or g.241841.CDS.482 | -
phosphogluconate dehydrogenase, NAD-dependent | 6-Phospho-D-gluconate + NAD+ => CO2 + NADH + D-ribulose 5-phosphate(2-) | cytosol | - | g.241841.CDS.872 | -
gluconokinase | ATP + D-gluconate => 6-Phospho-D-gluconate + ADP + H+ | cytosol | 2.7.1.12 | g.241841.CDS.192 or g.241841.CDS.192 | -
Phosphopentomutase | alpha-D-Ribose 1-phosphate <=> alpha-D-Ribose 5-phosphate | cytosol | 5.4.2, 5.4.2.2, 5.4.2.7 | g.241841.CDS.830 | -
Phosphoribosylpyrophosphate Synthetase | ATP + alpha-D-Ribose 5-phosphate <=> AMP + H+ + 5-Phospho-alpha-D-ribose 1-diphosphate | cytosol | 2.7.6.1 | g.241841.CDS.940 or g.241841.CDS.1176 | -
Ribokinase | ATP + D-ribose => ADP + H+ + alpha-D-Ribose 5-phosphate | cytosol | 2.7.1.15 | g.241841.CDS.886 | -
D-Ribulokinase | ATP + D-ribulose => ADP + H+ + D-ribulose 5-phosphate(2-) | cytosol | - | g.241841.CDS.600 or g.241841.CDS.1378 | -
L-ribulokinase (L-ribulose) | ATP + L-Ribulose => ADP + H+ + L-Ribulose 5-phosphate | cytosol | 2.7.1.16 | g.241841.CDS.600 | -
Xylulokinase | ATP + D-xylulose => ADP + H+ + D-xylulose 5-phosphate(2-) | cytosol | 2.7.1.17 | g.241841.CDS.1283 | -

Subsystem: Pentose phosphate pathway